364410.3 (emmamglass/ProbioticsAndWomensHealth): Cyanoamino acid metabolism
Organism: Granulibacter bethesdensis
6 reactions and 6 genes.
The model file names no subsystems; reactions are grouped by the subsystem or pathway that their identifiers have in BiGG, VMH, KEGG or MetaCyc, so a group may be only a fragment of its pathway.
Identifiers like gbs:GbCGDNIH4_0974 are KEGG genes, often of other species, which seem to stand in for this genome's matching genes.

- L-3-Cyanoalanine + L-Glutamate ⇌ gamma-Glutamyl-beta-cyanoalanine + H2O in the cytosol. (5-Glutamyl)-peptide:amino-acid 5-glutamyltransferase (EC 2.3.2.2), encoded by gbs:GbCGDNIH4_0974 or gbc:GbCGDNIH3_1117 or gbh:GbCGDNIH2_0379.
- Formamide + H2O → NH3 + Formate in the cytosol. Formamidase (EC 3.5.1.49), encoded by gbe:GbCGDNIH1_1831.
- H2O + (R)-Prunasin ⇌ Mandelonitrile + ALPHA-D-GLUCOSE in the cytosol. (R)-Prunasin beta-D-glucohydrolase (EC 3.2.1.118), encoded by sde:Sde_2497.
- (R)-Prunasin + ALPHA-D-GLUCOSE ⇌ (R)-Amygdalin + H2O in the cytosol. amygdalin beta-glucosidase (EC 3.2.1.117), encoded by sde:Sde_2497.
- alpha-Aminopropiononitrile + 2 H2O + H+ ⇌ NH3 + D-Alanine in the cytosol. alpha-Aminopropiononitrile aminohydrolase (EC 3.5.5.1), encoded by mes:Meso_0079.
- 4-Amino-4-cyanobutanoic acid + 2 H2O ⇌ NH3 + D-Glutamate in the cytosol. gamma-Amino-gamma-cyanobutanoate aminohydrolase (EC 3.5.5.1), encoded by mes:Meso_0079.